Other types of O-glycan biosynthesis in Sus scrofa
Subsystem of Path2Models BMID000000140513, a genome-scale metabolic model of Sus scrofa. It holds 13 reactions and 19 genes.
The model assigns no subsystems; reactions are grouped by the KEGG pathway of their KEGG reaction, so a group may be only a fragment of its pathway. Arrows are two-way because the pipeline did not curate directions.

reaction | equation | compartment | EC | gene rule | PMID
MNXR59483_i: UDPgalactose:procollagen-5-hydroxy-L-lysine D-galactosyltransferase | H(+) + UDP + procollagen 5-(D-galactosyloxy)-L-lysine <=> UDP-alpha-D-galactose + a [procollagen]-5-hydroxy-L-lysine | intracellular | 2.4.1.50 | COLGALT1 or COLGALT2 | -
MNXR61089_i | UDP + MNXM7897 <=> UDP-alpha-D-galactose + MNXM9275 | intracellular | 2.4.1.- | B4GALT3 or B4GALT1 or LOC100514465 | -
MNXR61088_i: UDP-D-GlcNAc:O-L-fucosylpeptide 3-beta-N-acetyl-D-glucosaminyltransferase | UDP + MNXM9275 <=> UDP-N-acetyl-alpha-D-glucosamine(2-) + MNXM7901 | intracellular | 2.4.1.222 | LFNG | -
MNXR61099_i | UDP-D-glucose(2-) + MNXM7901 <=> MNXM13367 + UDP | intracellular | 2.4.1.- | B3GLCT | -
MNXR61087_i: GDP-beta-L-fucose:polypeptide O-alpha-L-fucosyltransferase | GDP-beta-L-fucose(2-) + Protein serine <=> GDP(2-) + MNXM7901 | intracellular | 2.4.1.221 | POFUT2 or POFUT2 or POFUT1 | -
MNXR61094_i | UDP-N-acetyl-alpha-D-glucosamine(2-) + Protein serine <=> MNXM13377 + UDP | intracellular | 2.4.1.- | OGT | -
MNXR60457_i | UDP + MNXM9317 <=> UDP-N-acetyl-alpha-D-glucosamine(2-) + MNXM7893 | intracellular | 2.4.1.- | POMGNT1 | -
MNXR48822_i | Dolichyl phosphate D-mannose + Protein serine <=> MNXM7893 + Dolichyl phosphate | intracellular | 2.4.1.109 | POMT2 or POMT1 | -
MNXR60458_i | UDP-N-acetyl-alpha-D-glucosamine(2-) + MNXM9317 <=> MNXM13362 + UDP | intracellular | 2.4.1.- | MGAT5B | -
MNXR18761_i: CMP-N-acetylneuraminate:beta-D-galactosyl-(1->4)-N-acetyl-D-glucosaminyl-glycoprotein alpha-(2->3)-N-acetylneuraminyltransferase | CMP-N-acetyl-beta-neuraminate + MNXM7897 <=> MNXM13321 + CMP | intracellular | 2.4.99.6 | ST6GAL1 or ST6GAL2 or ST3GAL3 | -
MNXR18762_i: CMP-N-acetylneuraminate:beta-D-galactosyl-(1->4)-N-acetyl-beta-D-glucosamine alpha-(2->6)-N-acetylneuraminyltransferase | CMP-N-acetyl-beta-neuraminate + MNXM7897 <=> MNXM13330 + CMP | intracellular | 2.4.99.1 | ST6GAL1 or ST6GAL2 or ST3GAL3 | -
MNXR61098_i | UDP + MNXM9307 <=> UDP-D-glucose(2-) + Protein serine | intracellular | 2.4.1.- | POGLUT1 | -
MNXR61084_i | UDP-alpha-D-xylose + MNXM9307 <=> MNXM13349 + UDP | intracellular | 2.4.2.- | GXYLT2 | -

Genes: COLGALT1, COLGALT2, B3GLCT, ST6GAL1, ST6GAL2, ST3GAL3, LFNG, B4GALT3, B4GALT1, LOC100514465, POFUT2, POFUT1, POGLUT1, GXYLT2, OGT, POMT2, POMT1, POMGNT1, MGAT5B